Ribosome biogenesis in eukaryotes - Achromobacter sp. 77
KEGG pathway acho03008
Organism: Achromobacter sp. 77 (Prokaryotes > Bacteria > Betaproteobacteria > Achromobacter)
Projected from a reference pathway through KEGG orthologs, so not all of it need apply to this organism.
Only part of this genome's gene assignments is listed here.
Class: Genetic Information Processing > Translation

Ribosomes are the cellular factories responsible for making proteins. In eukaryotes, ribosome biogenesis involves the production and correct assembly of four rRNAs and about 80 ribosomal proteins. It requires hundreds of factors not present in the mature particle. In the absence of these proteins, ribosome biogenesis is stalled and cell growth is terminated even under optimal growth conditions. The primary pre-rRNA transcript is assembled into the 90S pre-ribosome, which contains both 40S and 60S assembly factors. Within this complex, the pre-rRNA is cleaved. pre-60S ribosomes are subjected to several sequential processing steps in the nucleoplasm involving numerous assembly intermediates before it is exported to the cytoplasm and matured into the 60S ribosomal subunit. The pre-40S ribosome is matured to the small ribosomal subunit in the cytoplasm by cleavage.

Genes
- rnc (H4P35_06040): ribonuclease III [K03685; EC 3.1.26.3]
- orn (H4P35_07175): oligoribonuclease [K13288; EC 3.1.-.-]
